cdm-EX_zn2_e1-no_metals_zincContext_Model (extrevaro/e-merlin): Nucleotide Salvage Pathway
Organism: Pseudomonas putida KT2440
57 reactions and 44 genes.
The model file names no subsystems; reactions are grouped by the subsystem or pathway that their identifiers have in BiGG, VMH, KEGG or MetaCyc, so a group may be only a fragment of its pathway.

1. Ap4A synthetase, EC 2.7.7
   2 ATP C10H12N5O13P3 + H+ → P1,P4-Bis(5'-adenosyl) tetraphosphate + Diphosphate  (cytosol)
   Genes: PP_1496 or PP_3279

2. Cytosine deaminase, EC 3.5.4.1
   Cytosine + H+ + H2O → Ammonium + Uracil  (cytosol)
   Genes: PP_3189

3. Pyrimidine-nucleoside phosphorylase (uracil), EC 2.4.2.2, 2.4.2.3
   Phosphate + Uridine ⇌ Alpha-D-Ribose 1-phosphate + Uracil  (cytosol)

4. Uracil phosphoribosyltransferase, EC 2.4.2.9
   5-Phospho-alpha-D-ribose 1-diphosphate + Uracil → Diphosphate + UMP C9H11N2O9P  (cytosol)
   Genes: PP_0746 or PP_4997

5. UMP kinase, EC 2.7.4.14, 2.7.4.22, 2.7.4.4
   ATP C10H12N5O13P3 + UMP C9H11N2O9P ⇌ ADP C10H12N5O10P2 + UDP C9H11N2O12P2  (cytosol)
   Genes: PP_1593 or PP_1771

6. Nucleoside-diphosphate kinase (ATP:UDP), EC 2.7.4.6
   ATP C10H12N5O13P3 + UDP C9H11N2O12P2 ⇌ ADP C10H12N5O10P2 + UTP C9H11N2O15P3  (cytosol)
   Genes: PP_0849 or PP_1506

7. Nucleoside triphosphate pyrophosphorylase (utp), EC 3.6.1.8, 3.6.1.9
   H2O + UTP C9H11N2O15P3 → H+ + Diphosphate + UMP C9H11N2O9P  (cytosol)
   Genes: PP_0936 or PP_1657

8. Ribonucleoside-diphosphate reductase (UDP), EC 1.17.4.1
   UDP C9H11N2O12P2 + Reduced thioredoxin → DUDP C9H11N2O11P2 + H2O + Oxidized thioredoxin  (cytosol)
   Genes: (PP_0510 and PP_1177 and PP_1179) or (PP_1177 and PP_1179 and PP_5069) or (PP_1177 and PP_1179 and PP_5215)

9. Uridylate kinase (dUMP), EC 2.7.4.13, 2.7.4.4, 2.7.4.9
   ATP C10H12N5O13P3 + DUMP C9H11N2O8P ⇌ ADP C10H12N5O10P2 + DUDP C9H11N2O11P2  (cytosol)
   Genes: PP_1593

10. Guanylate cyclase, EC 4.6.1.1, 4.6.1.2
   GTP C10H12N5O14P3 → 3',5'-Cyclic GMP + Diphosphate  (cytosol)
   Genes: PP_0129 or PP_0165 or PP_1494 or PP_3581 or PP_4405 or PP_4670

11. 3',5'-cyclic-nucleotide phosphodiesterase, EC 3.1.4.17, 3.1.4.35
   3',5'-Cyclic GMP + H2O → H+ + GMP C10H12N5O8P  (cytosol)
   Genes: PP_0914 or PP_1144 or PP_1761 or PP_3435

12. Guanylate kinase (GMP:ATP), EC 2.7.4.8
   ATP C10H12N5O13P3 + GMP C10H12N5O8P ⇌ ADP C10H12N5O10P2 + GDP C10H12N5O11P2  (cytosol)
   Genes: PP_5296

13. Guanine deaminase, EC 3.5.4.3
   H+ + Guanine + H2O → Ammonium + Xanthine  (cytosol)
   Genes: PP_4281

14. Xanthine phosphoribosyltransferase, EC 2.4.2.22, 2.4.2.8
   5-Phospho-alpha-D-ribose 1-diphosphate + Xanthine → Diphosphate + Xanthosine 5'-phosphate  (cytosol)
   Genes: PP_0747 or PP_5256

15. Guanine phosphoribosyltransferase, EC 2.4.2.22, 2.4.2.7, 2.4.2.8
   Guanine + 5-Phospho-alpha-D-ribose 1-diphosphate → GMP C10H12N5O8P + Diphosphate  (cytosol)
   Genes: PP_0747

16. Inosine hydrolase, EC 3.2.2.1, 3.2.2.2, 3.2.2.8
   Inosine + H2O → Hypoxanthine + D-Ribose  (cytosol)
   Genes: PP_2460

17. Hypoxanthine dehydrogenase, EC 1.17.1.4
   H2O + Hypoxanthine + NAD+ → H+ + NADH + Xanthine  (cytosol)
   Genes: PP_4278 and PP_4279

18. Hypoxanthine phosphoribosyltransferase (Hypoxanthine), EC 2.4.2.8
   Hypoxanthine + 5-Phospho-alpha-D-ribose 1-diphosphate → IMP C10H11N4O8P + Diphosphate  (cytosol)
   Genes: PP_0747

19. Nicotinate-nucleotide adenylyltransferase, EC 2.7.7.1, 2.7.7.18
   ATP C10H12N5O13P3 + H+ + Nicotinate D-ribonucleotide ⇌ Deamino-NAD+ + Diphosphate  (cytosol)
   Genes: PP_4810

20. 5'-nucleotidase (XMP), EC 3.1.3.5
   H2O + Xanthosine 5'-phosphate → Phosphate + Xanthosine  (periplasm)
   Genes: PP_1414

21. 5'-nucleotidase (IMP), EC 3.1.3.5, 3.1.3.99
   IMP C10H11N4O8P + H2O → Inosine + Phosphate  (periplasm)
   Genes: PP_1414

22. 5'-nucleotidase (dIMP) (periplasm)
   DIMP C10H12N4O7P + H2O → Deoxyinosine + Phosphate  (periplasm)
   Genes: PP_1414

23. 5'-nucleotidase (dUMP), EC 3.1.3.5, 3.1.3.89
   DUMP C9H11N2O8P + H2O → Deoxyuridine + Phosphate  (periplasm)
   Genes: PP_1414

24. 5'-nucleotidase (UMP), EC 3.1.3.5
   H2O + UMP C9H11N2O9P → Phosphate + Uridine  (periplasm)
   Genes: PP_1414

25. 5'-nucleotidase (dCMP), EC 3.1.3.5, 3.1.3.89
   DCMP C9H12N3O7P + H2O → Deoxycytidine + Phosphate  (periplasm)
   Genes: PP_1414

26. 5'-nucleotidase (CMP), EC 3.1.3.5, 3.1.3.91
   CMP C9H12N3O8P + H2O → Cytidine + Phosphate  (periplasm)
   Genes: PP_1414

27. 5'-nucleotidase (dTMP), EC 3.1.3.35, 3.1.3.5, 3.1.3.89
   DTMP C10H13N2O8P + H2O → Phosphate + Thymidine C10H14N2O5  (periplasm)
   Genes: PP_1414

28. 5'-nucleotidase (dAMP), EC 3.1.3.5, 3.1.3.89
   DAMP C10H12N5O6P + H2O → Deoxyadenosine + Phosphate  (periplasm)
   Genes: PP_1414

29. 5'-nucleotidase (AMP), EC 3.1.3.5
   AMP C10H12N5O7P + H2O → Adenosine + Phosphate  (periplasm)
   Genes: PP_1414

30. 5'-nucleotidase (dGMP), EC 3.1.3.5, 3.1.3.89
   DGMP C10H12N5O7P + H2O → Deoxyguanosine + Phosphate  (periplasm)
   Genes: PP_1414

31. 5'-nucleotidase (GMP), EC 3.1.3.5
   GMP C10H12N5O8P + H2O → Guanosine + Phosphate  (periplasm)
   Genes: PP_1414

32. Nucleoside-triphosphatase (ITP), EC 3.6.1, 3.6.1.5
   ITP C10H11N4O14P3 + H2O → H+ + IDP C10H11N4O11P2 + Phosphate  (cytosol)
   Genes: PP_4903

33. Nucleoside-triphosphatase (GTP), EC 3.6.1.15, 3.6.1.5, 3.6.5.1
   GTP C10H12N5O14P3 + H2O → GDP C10H12N5O11P2 + H+ + Phosphate  (cytosol)
   Genes: PP_4639 or PP_4893 or PP_4903

34. Nucleoside triphosphate pyrophosphorylase (dgtp), EC 3.6.1.-, 3.6.1.19, 3.6.1.9
   DGTP C10H12N5O13P3 + H2O → DGMP C10H12N5O7P + H+ + Diphosphate  (cytosol)
   Genes: PP_1657

35. Nucleoside triphosphate pyrophosphorylase (gtp), EC 3.6.1.-, 3.6.1.8, 3.6.1.9
   GTP C10H12N5O14P3 + H2O → H+ + GMP C10H12N5O8P + Diphosphate  (cytosol)
   Genes: PP_1657

36. Nucleoside triphosphate pyrophosphorylase (atp), EC 3.6.1.8, 3.6.1.9
   ATP C10H12N5O13P3 + H2O → AMP C10H12N5O7P + H+ + Diphosphate  (cytosol)
   Genes: PP_1657

37. Nucleoside triphosphate tripolyhydrolase, EC 3.1.5.1
   DGTP C10H12N5O13P3 + H2O → Deoxyguanosine + Inorganic triphosphate  (cytosol)
   Genes: PP_2102

38. Nucleoside triphosphate tripolyhydrolase
   GTP C10H12N5O14P3 + H2O → Guanosine + Inorganic triphosphate  (cytosol)
   Genes: PP_2102

39. Ribonucleoside-diphosphate reductase (ADP), EC 1.17.4.1
   ADP C10H12N5O10P2 + Reduced thioredoxin → DADP C10H12N5O9P2 + H2O + Oxidized thioredoxin  (cytosol)
   Genes: (PP_0510 and PP_1177 and PP_1179) or (PP_1177 and PP_1179 and PP_5069) or (PP_1177 and PP_1179 and PP_5215)

40. Nucleoside-diphosphate kinase (ATP:dADP), EC 2.7.4.6
   ATP C10H12N5O13P3 + DADP C10H12N5O9P2 ⇌ ADP C10H12N5O10P2 + DATP C10H12N5O12P3  (cytosol)
   Genes: PP_0849 or PP_1506

41. Nucleoside triphosphate pyrophosphorylase (datp), EC 3.6.1.19, 3.6.1.9
   DATP C10H12N5O12P3 + H2O → DAMP C10H12N5O6P + H+ + Diphosphate  (cytosol)
   Genes: PP_1657

42. Ribonucleoside-diphosphate reductase (GDP), EC 1.17.4.1
   GDP C10H12N5O11P2 + Reduced thioredoxin → DGDP C10H12N5O10P2 + H2O + Oxidized thioredoxin  (cytosol)
   Genes: (PP_0510 and PP_1177 and PP_1179) or (PP_1177 and PP_1179 and PP_5069) or (PP_1177 and PP_1179 and PP_5215)

43. Thymidylate synthase, EC 2.1.1.45
   DUMP C9H11N2O8P + 5,10-Methylenetetrahydrofolate → DTMP C10H13N2O8P + 7,8-Dihydrofolate  (cytosol)
   Genes: PP_5141

44. DTMP kinase, EC 2.7.4.12, 2.7.4.13, 2.7.4.9
   ATP C10H12N5O13P3 + DTMP C10H13N2O8P ⇌ ADP C10H12N5O10P2 + DTDP C10H13N2O11P2  (cytosol)

45. Nucleoside-diphosphate kinase (ATP:dTDP), EC 2.7.4.6
   ATP C10H12N5O13P3 + DTDP C10H13N2O11P2 ⇌ ADP C10H12N5O10P2 + DTTP C10H13N2O14P3  (cytosol)
   Genes: PP_0849 or PP_1506

46. Nucleoside triphosphate pyrophosphorylase (dttp), EC 3.6.1.19, 3.6.1.9
   DTTP C10H13N2O14P3 + H2O → DTMP C10H13N2O8P + H+ + Diphosphate  (cytosol)
   Genes: PP_0936 or PP_1657

47. Xanthosine hydrolase, EC 3.2.2.1
   H2O + Xanthosine → D-Ribose + Xanthine  (cytosol)
   Genes: PP_2460

48. Adenylate cyclase, EC 4.6.1.1
   ATP C10H12N5O13P3 → CAMP C10H11N5O6P + Diphosphate  (cytosol)
   Genes: PP_5222

49. ADPribose diphosphatase, EC 3.6.1.13
   ADPribose C15H21N5O14P2 + H2O → AMP C10H12N5O7P + 2 H+ + Alpha-D-Ribose 5-phosphate  (cytosol)
   Genes: PP_0260 or PP_4919

50. Adenine phosphoribosyltransferase, EC 2.4.2.7, 2.4.2.8
   Adenine + 5-Phospho-alpha-D-ribose 1-diphosphate → AMP C10H12N5O7P + Diphosphate  (cytosol)
   Genes: PP_4266

51. Cytidylate kinase (CMP), EC 2.7.4.14, 2.7.4.25
   ATP C10H12N5O13P3 + CMP C9H12N3O8P ⇌ ADP C10H12N5O10P2 + CDP C9H12N3O11P2  (cytosol)
   Genes: PP_1771

52. Nucleoside-diphosphate kinase (ATP:CDP), EC 2.7.4.6
   ATP C10H12N5O13P3 + CDP C9H12N3O11P2 ⇌ ADP C10H12N5O10P2 + CTP C9H12N3O14P3  (cytosol)
   Genes: PP_0849 or PP_1506

53. Nucleoside-triphosphatase (CTP), EC 3.6.1.15, 3.6.1.5
   CTP C9H12N3O14P3 + H2O → CDP C9H12N3O11P2 + H+ + Phosphate  (cytosol)
   Genes: PP_4903

54. Ribonucleoside-diphosphate reductase (CDP), EC 1.17.4.1
   CDP C9H12N3O11P2 + Reduced thioredoxin → DCDP C9H12N3O10P2 + H2O + Oxidized thioredoxin  (cytosol)
   Genes: (PP_0510 and PP_1177 and PP_1179) or (PP_1177 and PP_1179 and PP_5069) or (PP_1177 and PP_1179 and PP_5215)

55. Nucleoside-diphosphate kinase (ATP:dCDP), EC 2.7.4.6
   ATP C10H12N5O13P3 + DCDP C9H12N3O10P2 ⇌ ADP C10H12N5O10P2 + DCTP C9H12N3O13P3  (cytosol)
   Genes: PP_0849 or PP_1506

56. Nucleoside triphosphate pyrophosphorylase (dctp), EC 3.6.1.12, 3.6.1.65, 3.6.1.9
   DCTP C9H12N3O13P3 + H2O → DCMP C9H12N3O7P + H+ + Diphosphate  (cytosol)
   Genes: PP_1657

57. Nucleoside triphosphate pyrophosphorylase (ctp), EC 3.6.1.65, 3.6.1.8, 3.6.1.9
   CTP C9H12N3O14P3 + H2O → CMP C9H12N3O8P + H+ + Diphosphate  (cytosol)
   Genes: PP_1657

Genes: PP_1496, PP_3279, PP_3189, PP_1771, PP_5296, PP_0129, PP_0165, PP_1494, PP_3581, PP_4405, PP_4670, PP_4281, PP_0747, PP_4278, PP_4279, PP_2460, PP_0849, PP_1506, PP_4810, PP_1414, PP_4903, PP_4639, PP_4893, PP_1657, PP_0936, PP_2102, PP_0914, PP_1144, PP_1761, PP_3435, PP_0510, PP_1177, PP_1179, PP_5069, PP_5215, PP_5141, PP_1593, PP_0746, PP_4997, PP_5256, PP_5222, PP_0260, PP_4919, PP_4266